A KEGG organism pathway
Organism: Curtobacterium sp. SGAir0471 (Prokaryotes > Bacteria > Actinomycetota > Curtobacterium)
Genes are placed on KEGG's reference pathway by orthology. The organism may not use every step.

Genes:
- C1N91_03860: DNA polymerase III subunit epsilon [K02342; EC 2.7.7.7]
- C1N91_08515: DNA polymerase III subunit epsilon [K02342; EC 2.7.7.7]
- C1N91_06310: DNA polymerase III subunit alpha [K02337; EC 2.7.7.7]
- C1N91_10965: DNA polymerase III subunit gamma and tau [K02343; EC 2.7.7.7]
- C1N91_10845: DNA polymerase III subunit delta' [K02341; EC 2.7.7.7]
- C1N91_06445: DNA polymerase III subunit delta [K02340; EC 2.7.7.7]
- C1N91_00010: DNA polymerase III subunit beta [K02338; EC 2.7.7.7]
- dnaB (C1N91_16325): replicative DNA helicase [K02314; EC 5.6.2.3]
- C1N91_06615: DNA primase [K02316; EC 2.7.7.101]
- C1N91_04620: single-stranded DNA-binding protein [K03111]
- C1N91_16390: single-stranded DNA-binding protein [K03111]
- C1N91_13905: ribonuclease HI [K03469; EC 3.1.26.4]
- C1N91_09830: ribonuclease HII [K03470; EC 3.1.26.4]
- C1N91_08710: DNA polymerase I [K02335; EC 2.7.7.7]
- C1N91_04330: DNA ligase (NAD(+)) LigA [K01972; EC 6.5.1.2]

This pathway is DNA replication - Curtobacterium sp. SGAir0471.
KEGG pathway cug03030
Class: Genetic Information Processing > Replication and repair

A complex network of interacting proteins and enzymes is required for DNA replication. Generally, DNA replication follows a multistep enzymatic pathway. At the DNA replication fork, a DNA helicase (DnaB or MCM complex) precedes the DNA synthetic machinery and unwinds the duplex parental DNA in cooperation with the SSB or RPA. On the leading strand, replication occurs continuously in a 5 to 3 direction, whereas on the lagging strand, DNA replication occurs discontinuously by synthesis and joining of short Okazaki fragments. In prokaryotes, the leading strand replication apparatus consists of a DNA polymerase (pol III core), a sliding clamp (beta), and a clamp loader (gamma delta complex). The DNA primase (DnaG) is needed to form RNA primers. Normally, during replication of the lagging-strand DNA template, an RNA primer is removed either by an RNase H or by the 5 to 3 exonuclease activity of DNA pol I, and the DNA ligase joins the Okazaki fragments. In eukaryotes, three DNA polymerases (alpha, delta, and epsilon) have been identified. DNA primase forms a permanent complex with DNA polymerase alpha. PCNA and RFC function as a clamp and a clamp loader. FEN 1 and RNase H1 remove the RNA from the Okazaki fragments and DNA ligase I joins the DNA.
